KBase model GCF_000020025.1: Glutathione metabolism
Organism: Nostoc punctiforme PCC 73102
5 reactions and 10 genes.
The model file names no subsystems; reactions are grouped by the subsystem or pathway that their identifiers have in BiGG, VMH, KEGG or MetaCyc, so a group may be only a fragment of its pathway.

1. gamma-L-Glutamyl-L-cysteine:glycine ligase (ADP-forming), EC 6.3.2.3
   ATP + Glycine + gamma-Glutamylcysteine -> ADP + Phosphate + GSH + H+  (cytosol)
   Genes: NPUN_RS24270

2. Glutathione:hydrogen-peroxide oxidoreductase, EC 1.11.1.9
   H2O2 + 2 GSH -> 2 H2O + Oxidized glutathione  (cytosol)
   Genes: NPUN_RS23525

3. glutathione:NADP+ oxidoreductase, EC 1.6.4.2, 1.8.1.7
   NADP + 2 GSH <-> NADPH + H+ + Oxidized glutathione  (cytosol)
   Genes: NPUN_RS04585 and NPUN_RS04680

4. glutathione gamma-glutamylaminopeptidase, EC 2.3.2.2, 3.4.19.13
   H2O + GSH <-> L-Glutamate + Cys-Gly  (cytosol)
   Genes: NPUN_RS13455

5. L-cysteinylglycine dipeptidase, EC 3.4.11.1, 3.4.11.2, 3.4.11.23
   H2O + Cys-Gly <-> Glycine + L-Cysteine  (cytosol)
   Genes: (NPUN_RS18820 and NPUN_RS25265) or NPUN_RS00505 or (NPUN_RS01165 and NPUN_RS04625) or (NPUN_RS01165 and NPUN_RS04625)

Genes: NPUN_RS24270, NPUN_RS18820, NPUN_RS25265, NPUN_RS00505, NPUN_RS01165, NPUN_RS04625, NPUN_RS23525, NPUN_RS13455, NPUN_RS04585, NPUN_RS04680